Path2Models BMID000000140550: Citrate cycle (TCA cycle)
Organism: Sphingomonas wittichii (strain RW1 / DSM 6014 / JCM 10273)
26 reactions and 85 genes.
The model assigns no subsystems; reactions are grouped by the KEGG pathway of their KEGG reaction, so a group may be only a fragment of its pathway. Arrows are two-way because the pipeline did not curate directions.

1. oxalosuccinate carboxy-lyase (2-oxoglutarate-forming) (MNXR5404_i), EC 1.1.1.41, 1.1.1.42, 4.1.1.-
   H(+) + oxalatosuccinate(3-) <-> CO(2) + 2-oxoglutarate  (intracellular)
   Genes: Swit_0457 or MetaCyc_GHZK_464_MONOMER

2. 2-oxoglutarate:ferredoxin oxidoreductase (decarboxylating) (MNXR3972_i), EC 1.2.7.3
   2 H(+) + CO(2) + 2 reduced ferredoxin + succinyl-CoA(5-) <-> CoA + 2 oxidized ferredoxin + 2-oxoglutarate  (intracellular)
   Genes: Swit_3236 or Swit_3237 or Swit_0761 or Swit_0779 or Swit_1296 or Swit_1297 or Swit_1298 or Swit_1365 or Swit_5151

3. R00621 (MNXR59171_i), EC 1.2.4.2
   2 H(+) + 2-oxoglutarate + Thiamine diphosphate <-> CO(2) + 3-Carboxy-1-hydroxypropyl-ThPP  (intracellular)
   Genes: Swit_1298 or Swit_0761 or Swit_0779 or Swit_1296 or Swit_1297 or Swit_1365 or Swit_3236 or Swit_3237 or Swit_5151

4. R03316 (MNXR59473_i), EC 1.2.4.2
   [Dihydrolipoyllysine-residue succinyltransferase] S-succinyldihydrolipoyllysine + Thiamine diphosphate <-> 3-Carboxy-1-hydroxypropyl-ThPP + Enzyme N6-(lipoyl)lysine  (intracellular)
   Genes: Swit_1298 or Swit_0761 or Swit_0779 or Swit_1296 or Swit_1297 or Swit_1365 or Swit_3236 or Swit_3237 or Swit_5151

5. R03270 (MNXR59470_i), EC 1.2.4.1
   H(+) + [Dihydrolipoyllysine-residue acetyltransferase] S-acetyldihydrolipoyllysine + Thiamine diphosphate <-> 2-Hydroxyethyl-ThPP + Enzyme N6-(lipoyl)lysine  (intracellular)
   Genes: Swit_0346 or Swit_0347 or Swit_0667 or Swit_0668 or Swit_0839 or Swit_0840 or Swit_1039 or Swit_1040 or Swit_1056 or Swit_1057 or Swit_1166 or Swit_1224 or Swit_1225 or Swit_2269 or Swit_2270 or Swit_5153 or Swit_5154 or Swit_0779 or Swit_1038 or Swit_1296 or Swit_1365 or Swit_1367 or Swit_2268 or Swit_5151 or Swit_5152

6. pyruvate:thiamin diphosphate acetaldehydetransferase (decarboxylating) (MNXR59103_i), EC 1.2.4.1, 2.2.1.6, 4.1.1.1
   H(+) + H(+) + pyruvate + Thiamine diphosphate <-> CO(2) + 2-Hydroxyethyl-ThPP  (intracellular)
   Genes: Swit_0346 or Swit_0347 or Swit_0667 or Swit_0668 or Swit_0839 or Swit_0840 or Swit_1039 or Swit_1040 or Swit_1056 or Swit_1057 or Swit_1166 or Swit_1224 or Swit_1225 or Swit_2269 or Swit_2270 or Swit_5153 or Swit_5154 or Swit_0228 or Swit_0609 or Swit_0610 or Swit_1526 or Swit_1689 or Swit_4300 or Swit_0779 or Swit_1038 or Swit_1296 or Swit_1365 or Swit_1367 or Swit_2268 or Swit_5151 or Swit_5152 or MetaCyc_GHZK_351_MONOMER or MetaCyc_GHZK_852_MONOMER or MetaCyc_GHZK_1072_MONOMER or MetaCyc_GHZK_1242_MONOMER or MetaCyc_GHZK_1243_MONOMER or MetaCyc_GHZK_2293_MONOMER or MetaCyc_GHZK_4982_MONOMER or MetaCyc_GHZK_4983_MONOMER

7. GTP:oxaloacetate carboxy-lyase (adding GTP;phosphoenolpyruvate-forming) (MNXR55831_i), EC 4.1.1.32
   H(+) + oxaloacetate + GTP <-> CO(2) + GDP(2-) + phosphoenolpyruvate  (intracellular)
   Genes: Swit_5171 or Swit_0403 or Swit_3135 or Swit_5391 or MetaCyc_GHZK_5000_MONOMER

8. ITP:oxaloacetate carboxy-lyase (adding ITP; phosphoenolpyruvate-forming) (MNXR57656_i), EC 4.1.1.32, 4.1.1.49
   H(+) + CO(2) + phosphoenolpyruvate + IDP <-> ITP(3-) + oxaloacetate  (intracellular)
   Genes: Swit_5171 or Swit_0403 or Swit_3135 or Swit_5391

9. Succinate:CoA ligase (IDP-forming) (MNXR59181_i), EC 6.2.1.4
   H(+) + phosphate + IDP + succinyl-CoA(5-) <-> CoA + succinate(2-) + ITP(3-)  (intracellular)
   Genes: Swit_1299 or Swit_3197

10. Succinate:CoA ligase (ADP-forming) (MNXR4958_i), EC 6.2.1.4, 6.2.1.5
   ADP + phosphate + succinyl-CoA(5-) <-> CoA + succinate(2-) + ATP  (intracellular)
   Genes: Swit_1299 or Swit_3197

11. Succinate:CoA ligase (GDP-forming) (MNXR55927_i), EC 6.2.1.4
   H(+) + CoA + succinate(2-) + GTP <-> GDP(2-) + phosphate + succinyl-CoA(5-)  (intracellular)
   Genes: Swit_1299 or Swit_3197

12. succinyl-CoA:enzyme N6-(dihydrolipoyl)lysine S-succinyltransferase (MNXR15076_i), EC 2.3.1.61
   dihydrolipoylprotein + succinyl-CoA(5-) <-> CoA + [Dihydrolipoyllysine-residue succinyltransferase] S-succinyldihydrolipoyllysine  (intracellular)
   Genes: Swit_0761 or Swit_1297 or Swit_0779 or Swit_1296 or Swit_1298 or Swit_1365 or Swit_3236 or Swit_3237 or Swit_5151

13. Succinate:ubiquinone oxidoreductase (MNXR35686_i), EC 1.3.5.1
   succinate(2-) + Ubiquinone <-> Ubiquinol + fumarate(2-)  (intracellular)
   Genes: Swit_1037 or Swit_1304 or Swit_1310 or Swit_1311 or Swit_1312

14. (S)-malate hydro-lyase (fumarate-forming) (MNXR2338_i), EC 4.2.1.2
   H2O + fumarate(2-) <-> (S)-malate  (intracellular)
   Genes: Swit_2715 or Swit_4672 or MetaCyc_GHZK_2749_MONOMER or MetaCyc_GHZK_4724_MONOMER

15. (S)-malate:NAD+ oxidoreductase (MNXR3464_i), EC 1.1.1.299, 1.1.1.37, 1.1.1.38
   H(+) + NADH(2-) + oxaloacetate <-> NAD(+) + (S)-malate  (intracellular)
   Genes: Swit_1300 or MetaCyc_GHZK_1318_MONOMER

16. enzyme N6-(dihydrolipoyl)lysine:NAD+ oxidoreductase (MNXR60456_i), EC 1.8.1.4
   H(+) + NADH(2-) + Enzyme N6-(lipoyl)lysine <-> dihydrolipoylprotein + NAD(+)  (intracellular)
   Genes: Swit_0779 or Swit_1296 or Swit_1365 or Swit_5151 or Swit_0761 or Swit_1297 or Swit_1298 or Swit_3236 or Swit_3237 or Swit_0762 or Swit_0780 or Swit_0781 or Swit_0782 or Swit_2143 or Swit_2144 or Swit_2145 or Swit_3884 or Swit_0346 or Swit_0347 or Swit_0667 or Swit_0668 or Swit_0839 or Swit_0840 or Swit_1038 or Swit_1039 or Swit_1040 or Swit_1056 or Swit_1057 or Swit_1166 or Swit_1224 or Swit_1225 or Swit_1367 or Swit_2268 or Swit_2269 or Swit_2270 or Swit_5152 or Swit_5153 or Swit_5154

17. acetyl-CoA:enzyme N6-(dihydrolipoyl)lysine S-acetyltransferase (MNXR15075_i), EC 2.3.1.12
   dihydrolipoylprotein + acetyl-CoA(4-) <-> CoA + [Dihydrolipoyllysine-residue acetyltransferase] S-acetyldihydrolipoyllysine  (intracellular)
   Genes: Swit_1038 or Swit_1367 or Swit_2268 or Swit_5152 or Swit_0346 or Swit_0347 or Swit_0667 or Swit_0668 or Swit_0779 or Swit_0839 or Swit_0840 or Swit_1039 or Swit_1040 or Swit_1056 or Swit_1057 or Swit_1166 or Swit_1224 or Swit_1225 or Swit_1296 or Swit_1365 or Swit_2269 or Swit_2270 or Swit_5151 or Swit_5153 or Swit_5154

18. Isocitrate:NAD+ oxidoreductase (decarboxylating) (MNXR31728_i), EC 1.1.1.286, 1.1.1.41
   NAD(+) + isocitrate(3-) <-> NADH(2-) + CO(2) + 2-oxoglutarate  (intracellular)
   Genes: Swit_0457

19. ATP:oxaloacetate carboxy-lyase (transphosphorylating;phosphoenolpyruvate-forming) (MNXR4383_i), EC 4.1.1.49
   CO(2) + ADP + phosphoenolpyruvate <-> ATP + oxaloacetate  (intracellular)
   Genes: Swit_0403 or Swit_5391 or Swit_3135 or Swit_5171 or MetaCyc_GHZK_409_MONOMER or MetaCyc_GHZK_5220_MONOMER

20. acetyl-CoA:oxaloacetate C-acetyltransferase (thioester-hydrolysing) (MNXR1298_i), EC 2.3.3.1, 2.3.3.3, 4.1.3.7
   H2O + acetyl-CoA(4-) + oxaloacetate <-> H(+) + CoA + citrate  (intracellular)
   Genes: Swit_3212 or Swit_2975 or Swit_3238 or MetaCyc_GHZK_3247_MONOMER

21. citrate hydro-lyase (cis-aconitate-forming) (MNXR443_i), EC 4.2.1.3, 4.2.1.4
   H2O + cis-aconitate(3-) <-> citrate  (intracellular)
   Genes: Swit_2731 or Swit_2732 or Swit_4787 or MetaCyc_GHZK_2765_MONOMER or MetaCyc_GHZK_2766_MONOMER or MetaCyc_GHZK_4842_MONOMER

22. acetyl-CoA:oxaloacetate C-acetyltransferase [(pro-S)-carboxymethyl-forming, ADP-phosphorylating] (MNXR389_i), EC 2.3.3.8, 4.1.3.6
   CoA + citrate + ATP <-> acetyl-CoA(4-) + oxaloacetate + ADP + phosphate  (intracellular)
   Genes: Swit_3212 or Swit_2975 or Swit_3238

23. pyruvate:ferredoxin 2-oxidoreductase (CoA-acetylating) (MNXR56605_i), EC 1.2.7.-, 1.2.7.1
   H(+) + CO(2) + reduced ferredoxin + acetyl-CoA(4-) <-> CoA + oxidized ferredoxin + pyruvate  (intracellular)
   Genes: Swit_0346 or Swit_0347 or Swit_0667 or Swit_0668 or Swit_0779 or Swit_0839 or Swit_0840 or Swit_1038 or Swit_1039 or Swit_1040 or Swit_1056 or Swit_1057 or Swit_1166 or Swit_1224 or Swit_1225 or Swit_1296 or Swit_1365 or Swit_1367 or Swit_2268 or Swit_2269 or Swit_2270 or Swit_5151 or Swit_5152 or Swit_5153 or Swit_5154

24. Pyruvate:carbon-dioxide ligase (ADP-forming) (MNXR4112_i), EC 6.4.1.1
   pyruvate + ATP + bicarbonate <-> H(+) + oxaloacetate + ADP + phosphate  (intracellular)
   Genes: MetaCyc_GHZK_4750_MONOMER

25. Isocitrate:NADP+ oxidoreductase (MNXR35657_i), EC 1.1.1.42
   H(+) + oxalatosuccinate(3-) + NADPH <-> NADP(+) + isocitrate(3-)  (intracellular)
   Genes: Swit_0457

26. isocitrate hydro-lyase (cis-aconitate-forming) (MNXR30609_i), EC 4.2.1.3
   H2O + cis-aconitate(3-) <-> isocitrate(3-)  (intracellular)
   Genes: Swit_2731 or Swit_2732 or Swit_4787